AGORA2 Streptococcus mutans SA38: Nucleotide salvage pathway
Organism: Streptococcus mutans SA38
4 reactions and 7 genes.

reaction | equation | compartment | EC | gene rule | PMID
ADPT: Adenine Phosphoribosyltransferase | Adenine + 5-Phospho-alpha-D-ribose 1-diphosphate → AMP + Diphosphate | cytosol | 2.4.2.7, 2.4.2.8 | WP_002266213.1 or SMU103_RS03020 | -
GUAPRT: Guanine Phosphoribosyltransferase | Guanine + 5-Phospho-alpha-D-ribose 1-diphosphate → GMP + Diphosphate | cytosol | 2.4.2.22, 2.4.2.7, 2.4.2.8 | hpt or SMU103_RS00805 | -
HXPRT: Hypoxanthine Phosphoribosyltransferase (Hypoxanthine) | Hypoxanthine + 5-Phospho-alpha-D-ribose 1-diphosphate → IMP + Diphosphate | cytosol | 2.4.2.8 | hpt or SMU103_RS00805 | -
UPPRT: uracil phosphoribosyltransferase | 5-Phospho-alpha-D-ribose 1-diphosphate + uracil → Diphosphate + UMP | cytosol | 2.4.2.9 | (SMU103_RS02775 or upp or SMU103_RS04940) and SMU103_RS02775 | -

Genes: WP_002266213.1, SMU103_RS03020, hpt, SMU103_RS00805, SMU103_RS02775, upp, SMU103_RS04940